S1SBMLmodel (Benjamin-Reyes-S/MitoCore-curation-workflow): Reductive carboxylation
Organism: Homo sapiens
4 reactions and 2 genes.

1. ICDHy Isocitrate + NADP(+) -> 2-oxoglutarate + CO(2) + NADPH (ICDHy_GPRSPLIT_1_TG_forward), EC 1.1.1.42
   NADP [cytosol] + Isocitrate [cytosol] + 3.45066e-06 Pseudo-metabolite of protein ENSG00000138413 [sMOMENT] + 0.000161004 prot_pool pseudometabolite for unmeasured proteins [autoPACMEN] → NADPH [cytosol] + 2-Oxoglutarate [cytosol] + CO2 [cytosol]
   Genes: IDH1
   KEGG R00267, R00268

2. ICDHy Isocitrate + NADP(+) -> 2-oxoglutarate + CO(2) + NADPH (ICDHy_GPRSPLIT_1_TG_reverse), EC 1.1.1.42
   NADPH [cytosol] + 2-Oxoglutarate [cytosol] + CO2 [cytosol] + 7.93651e-05 Pseudo-metabolite of protein ENSG00000138413 [sMOMENT] + 0.0037031 prot_pool pseudometabolite for unmeasured proteins [autoPACMEN] → NADP [cytosol] + Isocitrate [cytosol]
   Genes: IDH1
   KEGG R00267, R00268

3. ACONT Citrate -> Isocitrate (ACONT_GPRSPLIT_1_TG_reverse), EC 4.2.1.3
   Isocitrate [cytosol] + 5.34188e-05 Pseudo-metabolite of protein ENSG00000122729 [sMOMENT] + 0.00525636 prot_pool pseudometabolite for unmeasured proteins [autoPACMEN] → Citrate [cytosol]
   Genes: ACO1
   KEGG R01324, R01325

4. ACONT Citrate -> Isocitrate (ACONT_GPRSPLIT_1_TG_forward), EC 4.2.1.3
   Citrate [cytosol] + 1.0626e-06 Pseudo-metabolite of protein ENSG00000122729 [sMOMENT] + 0.000104559 prot_pool pseudometabolite for unmeasured proteins [autoPACMEN] → Isocitrate [cytosol]
   Genes: ACO1
   KEGG R01324, R01325